Biosynthesis of cofactors - Salipaludibacillus sp. LMS25
KEGG pathway slms01240
Organism: Salipaludibacillus sp. LMS25 (Prokaryotes > Bacteria > Bacilli > Salipaludibacillus)
The steps and any description are KEGG's general ones. This genome's genes are matched to them by orthology.
Class: Pathway map

## Riboflavin biosynthesis, plants and bacteria, GTP => riboflavin/FMN/FAD (module M00125, complete in this genome)
Step 1: GTP => 2,5-Diamino-6-(5-phospho-D-ribosylamino)pyrimidin-4(3H)-one. GTP + 4 H2O <=> Formate + 2,5-Diamino-6-(5-phospho-D-ribosylamino)pyrimidin-4(3H)-one + 2 Orthophosphate (R00425, EC 3.5.4.25). Catalysed by 3,4-dihydroxy 2-butanone 4-phosphate synthase / GTP cyclohydrolase II: MM221_18765.
Step 2: 2,5-Diamino-6-(5-phospho-D-ribosylamino)pyrimidin-4(3H)-one => 5-Amino-6-(5'-phosphoribosylamino)uracil. 2,5-Diamino-6-(5-phospho-D-ribosylamino)pyrimidin-4(3H)-one + H2O <=> 5-Amino-6-(5'-phosphoribosylamino)uracil + Ammonia (R03459, EC 3.5.4.26). Catalysed by diaminohydroxyphosphoribosylaminopyrimidine deaminase / 5-amino-6-(5-phosphoribosylamino)uracil reductase: ribD (MM221_18755).
Step 3: 5-Amino-6-(5'-phosphoribosylamino)uracil => 5-Amino-6-(5'-phospho-D-ribitylamino)uracil. 5-Amino-6-(5'-phospho-D-ribitylamino)uracil + NADP+ <=> 5-Amino-6-(5'-phosphoribosylamino)uracil + NADPH + H+ (R03458, EC 1.1.1.193). Catalysed by diaminohydroxyphosphoribosylaminopyrimidine deaminase / 5-amino-6-(5-phosphoribosylamino)uracil reductase: ribD.
Step 4: 5-Amino-6-(5'-phospho-D-ribitylamino)uracil => 5-Amino-6-(1-D-ribitylamino)uracil. 5-Amino-6-(5'-phospho-D-ribitylamino)uracil + H2O <=> 5-Amino-6-(1-D-ribitylamino)uracil + Orthophosphate (R07280, EC 3.1.3.104). Catalysed by 5-amino-6-(5-phospho-D-ribitylamino)uracil phosphatase: MM221_02035, MM221_19810.
Step 5: New starting compound: D-Ribulose 5-phosphate => L-3,4-Dihydroxybutan-2-one 4-phosphate. D-Ribulose 5-phosphate <=> L-3,4-Dihydroxybutan-2-one 4-phosphate + Formate (R07281, EC 4.1.99.12). Catalysed by 3,4-dihydroxy 2-butanone 4-phosphate synthase / GTP cyclohydrolase II: MM221_18765.
Step 6: 5-Amino-6-(1-D-ribitylamino)uracil + L-3,4-Dihydroxybutan-2-one 4-phosphate => 6,7-Dimethyl-8-(D-ribityl)lumazine. 5-Amino-6-(1-D-ribitylamino)uracil + L-3,4-Dihydroxybutan-2-one 4-phosphate <=> 6,7-Dimethyl-8-(D-ribityl)lumazine + 2 H2O + Orthophosphate (R04457, EC 2.5.1.78). Catalysed by 6,7-dimethyl-8-ribityllumazine synthase: ribE (MM221_18770).
Step 7: 6,7-Dimethyl-8-(D-ribityl)lumazine => Riboflavin. 2 6,7-Dimethyl-8-(D-ribityl)lumazine <=> Riboflavin + 5-Amino-6-(1-D-ribitylamino)uracil (R00066, EC 2.5.1.9). Catalysed by riboflavin synthase: ribE (MM221_18760).
Step 8: Riboflavin => FMN. ATP + Riboflavin <=> ADP + FMN (R00549, EC 2.7.1.26). Catalysed by riboflavin kinase / FMN adenylyltransferase: MM221_00160.
Step 9: FMN => FAD. ATP + FMN <=> Diphosphate + FAD (R00161, EC 2.7.7.2). Catalysed by riboflavin kinase / FMN adenylyltransferase: MM221_00160.

## Thiamine biosynthesis, prokaryotes, AIR (+ DXP/tyrosine) => TMP/TPP (module M00127, complete in this genome)
Step 1: Sulfur-carrier protein => Adenylyl-[sulfur-carrier protein]. Sulfur-carrier protein + ATP <=> Adenylyl-[sulfur-carrier protein] + Diphosphate (R07459, EC 2.7.7.73). Catalysed by sulfur carrier protein ThiS adenylyltransferase: MM221_17330, MM221_18010.
Step 2: Adenylyl-[sulfur-carrier protein] => Thiocarboxy-[sulfur-carrier protein]. [Enzyme]-S-sulfanylcysteine + Adenylyl-[sulfur-carrier protein] + Reduced acceptor <=> AMP + Thiocarboxy-[sulfur-carrier protein] + [Enzyme]-cysteine + Acceptor (R07461, EC 2.8.1.4). Catalysed by tRNA uracil 4-sulfurtransferase: thiI (MM221_03205).
Step 3: New starting compound: L-Tyrosine => Iminoglycine. L-Tyrosine + S-Adenosyl-L-methionine + Reduced acceptor <=> Iminoglycine + 4-Cresol + 5'-Deoxyadenosine + L-Methionine + Acceptor (R10246, EC 4.1.99.19). Catalysed by 2-iminoacetate synthase: thiH (MM221_17315).
Step 4: 1-Deoxy-D-xylulose 5-phosphate + Iminoglycine + Thiocarboxy-[sulfur-carrier protein] => 2-[(2R,5Z)-2-Carboxy-4-methylthiazol-5(2H)-ylidene]ethyl phosphate. 1-Deoxy-D-xylulose 5-phosphate + Iminoglycine + Thiocarboxy-[sulfur-carrier protein] <=> 2-[(2R,5Z)-2-Carboxy-4-methylthiazol-5(2H)-ylidene]ethyl phosphate + Sulfur-carrier protein + 2 H2O (R10247, EC 2.8.1.10). Catalysed by thiazole synthase: MM221_17310.
Step 5: 2-[(2R,5Z)-2-Carboxy-4-methylthiazol-5(2H)-ylidene]ethyl phosphate <=> 2-(2-Carboxy-4-methylthiazol-5-yl)ethyl phosphate (R09977, EC 5.3.99.10). Catalysed by thiazole tautomerase (transcriptional regulator TenI): MM221_17320.
Step 6: New starting compound: Aminoimidazole ribotide => 4-Amino-2-methyl-5-(phosphooxymethyl)pyrimidine. Aminoimidazole ribotide + S-Adenosyl-L-methionine <=> 4-Amino-2-methyl-5-(phosphooxymethyl)pyrimidine + 5'-Deoxyadenosine + L-Methionine + Formate + CO (R03472, EC 4.1.99.17). Catalysed by phosphomethylpyrimidine synthase: thiC (MM221_10190).
Step 7: 4-Amino-2-methyl-5-(phosphooxymethyl)pyrimidine => 4-Amino-5-hydroxymethyl-2-methylpyrimidine diphosphate. ATP + 4-Amino-2-methyl-5-(phosphooxymethyl)pyrimidine <=> ADP + 4-Amino-5-hydroxymethyl-2-methylpyrimidine diphosphate (R04509, EC 2.7.4.7). Catalysed by hydroxymethylpyrimidine/phosphomethylpyrimidine kinase: thiD (MM221_14935), thiD (MM221_15660).
Step 8: 4-Amino-5-hydroxymethyl-2-methylpyrimidine diphosphate + 2-(2-Carboxy-4-methylthiazol-5-yl)ethyl phosphate => Thiamin monophosphate. 4-Amino-5-hydroxymethyl-2-methylpyrimidine diphosphate + 2-(2-Carboxy-4-methylthiazol-5-yl)ethyl phosphate <=> Thiamin monophosphate + Diphosphate + CO2 (R10712, EC 2.5.1.3). Catalysed by thiamine-phosphate pyrophosphorylase: thiE (MM221_14930).
Step 9: Thiamin monophosphate => Thiamin diphosphate. ATP + Thiamin monophosphate <=> ADP + Thiamin diphosphate (R00617, EC 2.7.4.16). Catalysed by thiamine-monophosphate kinase: thiL (MM221_12430).

## Heme biosynthesis, bacteria, glutamyl-tRNA => coproporphyrin III => heme (module M00926, complete in this genome)
Step 1: L-Glutamyl-tRNA(Glu) => (S)-4-Amino-5-oxopentanoate. L-Glutamyl-tRNA(Glu) + NADPH + H+ <=> (S)-4-Amino-5-oxopentanoate + tRNA(Glu) + NADP+ (R04109, EC 1.2.1.70). Catalysed by glutamyl-tRNA reductase: hemA (MM221_02550).
Step 2: (S)-4-Amino-5-oxopentanoate => 5-Aminolevulinate. 5-Aminolevulinate <=> (S)-4-Amino-5-oxopentanoate (R02272, EC 5.4.3.8). Catalysed by glutamate-1-semialdehyde 2,1-aminomutase: hemL (MM221_02525), MM221_15930.
Step 3: 5-Aminolevulinate => Porphobilinogen. 2 5-Aminolevulinate <=> Porphobilinogen + 2 H2O (R00036, EC 4.2.1.24). Catalysed by porphobilinogen synthase: hemB (MM221_02530).
Step 4: Porphobilinogen => Hydroxymethylbilane. 4 Porphobilinogen + H2O <=> Hydroxymethylbilane + 4 Ammonia (R00084, EC 2.5.1.61). Catalysed by hydroxymethylbilane synthase: hemC (MM221_02540).
Step 5: Hydroxymethylbilane => Uroporphyrinogen III. Hydroxymethylbilane <=> Uroporphyrinogen III + H2O (R03165, EC 4.2.1.75). Catalysed by uroporphyrinogen III methyltransferase / synthase: cobA (MM221_11510), cobA (MM221_21105).
Step 6: Uroporphyrinogen III => Coproporphyrinogen III. Uroporphyrinogen III <=> Coproporphyrinogen III + 4 CO2 (R03197, EC 4.1.1.37). Catalysed by uroporphyrinogen decarboxylase: hemE (MM221_16925).
Step 7: Coproporphyrinogen III => Coproporphyrin III. Coproporphyrinogen III + 3 Oxygen <=> Coproporphyrin III + 3 Hydrogen peroxide (R04178, EC 1.3.3.15). Catalysed by protoporphyrinogen/coproporphyrinogen III oxidase: hemY (MM221_16935).
Step 8: Coproporphyrin III => Fe-coproporphyrin III. Fe-coproporphyrin III + 2 H+ <=> Coproporphyrin III + Fe2+ (R11329, EC 4.99.1.9). Catalysed by protoporphyrin/coproporphyrin ferrochelatase: hemH (MM221_16930).
Step 9: Fe-coproporphyrin III => Heme. Fe-coproporphyrin III + 2 Hydrogen peroxide <=> Heme + 2 CO2 + 4 H2O (R11522, EC 1.3.98.5). Catalysed by hydrogen peroxide-dependent heme synthase: MM221_07210.

## Pyrimidine ribonucleotide biosynthesis, UMP => UDP/UTP,CDP/CTP (module M00052, complete in this genome)
Step 1: UMP <=> UDP. ATP + UMP <=> ADP + UDP (R00158, EC 2.7.4.22). Catalysed by uridylate kinase: pyrH (MM221_00240).
Step 2: UDP <=> UTP. ATP + UDP <=> ADP + UTP (R00156, EC 2.7.4.6). Catalysed by nucleoside-diphosphate kinase: ndk (MM221_19105).
Step 3: UTP => CTP. ATP + UTP + Ammonia <=> ADP + Orthophosphate + CTP (R00571, EC 6.3.4.2). Catalysed by CTP synthase: MM221_06975. Alternatively: ATP + UTP + L-Glutamine + H2O <=> ADP + Orthophosphate + CTP + L-Glutamate (R00573, EC 6.3.4.2). Catalysed by CTP synthase: MM221_06975.
Step 4: CTP <=> CDP. ATP + CDP <=> ADP + CTP (R00570, EC 2.7.4.6). Catalysed by nucleoside-diphosphate kinase: ndk.

## NAD biosynthesis, aspartate => quinolinate => NAD (module M00115, complete in this genome)
Step 1: L-Aspartate => Iminoaspartate. L-Aspartate + Oxygen <=> Iminoaspartate + Hydrogen peroxide (R00481, EC 1.4.3.16). Catalysed by L-aspartate oxidase: nadB (MM221_16720).
Step 2: Iminoaspartate => Quinolinate. Quinolinate + 2 H2O + Orthophosphate <=> Iminoaspartate + Glycerone phosphate (R04292, EC 2.5.1.72). Catalysed by quinolinate synthase: nadA (MM221_16730).
Step 3: Quinolinate => Nicotinate D-ribonucleotide. Nicotinate D-ribonucleotide + Diphosphate + CO2 <=> Quinolinate + 5-Phospho-alpha-D-ribose 1-diphosphate (R03348, EC 2.4.2.19). Catalysed by nicotinate-nucleotide pyrophosphorylase (carboxylating): nadC (MM221_16725).
Step 4: Nicotinate D-ribonucleotide => Deamino-NAD+. ATP + Nicotinate D-ribonucleotide <=> Diphosphate + Deamino-NAD+ (R03005, EC 2.7.7.18). Catalysed by nicotinate-nucleotide adenylyltransferase: nadD (MM221_17540).
Step 5: Deamino-NAD+ => NAD+. ATP + Deamino-NAD+ + Ammonia <=> AMP + Diphosphate + NAD+ (R00189, EC 6.3.1.5). Catalysed by NAD+ synthase: nadE (MM221_20850).

## Pantothenate biosynthesis, valine/L-aspartate => pantothenate (module M00119, complete in this genome)
Step 1: L-Valine <=> 3-Methyl-2-oxobutanoic acid. L-Valine + 2-Oxoglutarate <=> 3-Methyl-2-oxobutanoic acid + L-Glutamate (R01214, EC 2.6.1.42). Catalysed by branched-chain amino acid aminotransferase: ilvE (MM221_16555), MM221_20045.
Step 2: 3-Methyl-2-oxobutanoic acid => 2-Dehydropantoate. 5,10-Methylenetetrahydrofolate + 3-Methyl-2-oxobutanoic acid + H2O <=> Tetrahydrofolate + 2-Dehydropantoate (R01226, EC 2.1.2.11). Catalysed by 3-methyl-2-oxobutanoate hydroxymethyltransferase: panB (MM221_19265).
Step 3: 2-Dehydropantoate => (R)-Pantoate. (R)-Pantoate + NADP+ <=> 2-Dehydropantoate + NADPH + H+ (R02472, EC 1.1.1.169). Catalysed by 2-dehydropantoate 2-reductase: MM221_16600.
Step 4: New starting compound: L-Aspartate => beta-Alanine. L-Aspartate <=> beta-Alanine + CO2 (R00489, EC 4.1.1.11). Catalysed by aspartate 1-decarboxylase: panD (MM221_19275).
Step 5: (R)-Pantoate + beta-Alanine => Pantothenate. ATP + (R)-Pantoate + beta-Alanine <=> AMP + Diphosphate + Pantothenate (R02473, EC 6.3.2.1). Catalysed by pantoate--beta-alanine ligase: panC (MM221_19270).

## Coenzyme A biosynthesis, pantothenate => CoA (module M00120, complete in this genome)
Step 1: Pantothenate => D-4'-Phosphopantothenate. ATP + Pantothenate <=> ADP + D-4'-Phosphopantothenate (R03018, EC 2.7.1.33). Catalysed by type I pantothenate kinase: coaA (MM221_07370); type III pantothenate kinase: MM221_09170.
Step 2: D-4'-Phosphopantothenate => (R)-4'-Phosphopantothenoyl-L-cysteine. CTP + D-4'-Phosphopantothenate + L-Cysteine <=> CMP + Diphosphate + (R)-4'-Phosphopantothenoyl-L-cysteine (R04231, EC 6.3.2.5). Catalysed by phosphopantothenoylcysteine decarboxylase / phosphopantothenate---cysteine ligase: coaBC (MM221_00700).
Step 3: (R)-4'-Phosphopantothenoyl-L-cysteine => Pantetheine 4'-phosphate. (R)-4'-Phosphopantothenoyl-L-cysteine <=> Pantetheine 4'-phosphate + CO2 (R03269, EC 4.1.1.36). Catalysed by phosphopantothenoylcysteine decarboxylase / phosphopantothenate---cysteine ligase: coaBC.
Step 4: Pantetheine 4'-phosphate => Dephospho-CoA. ATP + Pantetheine 4'-phosphate <=> Diphosphate + Dephospho-CoA (R03035, EC 2.7.7.3). Catalysed by pantetheine-phosphate adenylyltransferase: coaD (MM221_00995).
Step 5: Dephospho-CoA => CoA. ATP + Dephospho-CoA <=> ADP + CoA (R00130, EC 2.7.1.24). Catalysed by dephospho-CoA kinase: coaE (MM221_03000).

## Molybdenum cofactor biosynthesis, GTP => molybdenum cofactor (module M00880, complete in this genome)
Step 1: GTP => (8S)-3',8-Cyclo-7,8-dihydroguanosine 5'-triphosphate. GTP + S-Adenosyl-L-methionine + Reduced acceptor <=> (8S)-3',8-Cyclo-7,8-dihydroguanosine 5'-triphosphate + 5'-Deoxyadenosine + L-Methionine + Acceptor (R09394, EC 4.1.99.22). Catalysed by GTP 3',8-cyclase: moaA (MM221_20555).
Step 2: (8S)-3',8-Cyclo-7,8-dihydroguanosine 5'-triphosphate => Precursor Z. (8S)-3',8-Cyclo-7,8-dihydroguanosine 5'-triphosphate + H2O <=> Precursor Z + Diphosphate (R11372, EC 4.6.1.17). Catalysed by cyclic pyranopterin monophosphate synthase: moaC (MM221_12460).
Step 3: Precursor Z => Molybdopterin. Precursor Z + 2 Thiocarboxy-[sulfur-carrier protein] <=> Molybdopterin + 2 Sulfur-carrier protein (R09395, EC 2.8.1.12). Catalysed by molybdopterin synthase catalytic subunit: MM221_02005.
Step 4: Molybdopterin => Adenylated molybdopterin. ATP + Molybdopterin <=> Diphosphate + Adenylated molybdopterin (R09726, EC 2.7.7.75). Catalysed by molybdopterin adenylyltransferase: MM221_18880.
Step 5: Adenylated molybdopterin => Molybdoenzyme molybdenum cofactor. Adenylated molybdopterin + Molybdate <=> Molybdoenzyme molybdenum cofactor + AMP + H2O (R09735, EC 2.10.1.1). Catalysed by molybdopterin molybdotransferase: MM221_02015.

## Adenine ribonucleotide biosynthesis, IMP => ADP,ATP (module M00049, complete in this genome)
Step 1: IMP => N6-(1,2-Dicarboxyethyl)-AMP. GTP + IMP + L-Aspartate <=> GDP + Orthophosphate + N6-(1,2-Dicarboxyethyl)-AMP (R01135, EC 6.3.4.4). Catalysed by adenylosuccinate synthase: MM221_08520.
Step 2: N6-(1,2-Dicarboxyethyl)-AMP => AMP. N6-(1,2-Dicarboxyethyl)-AMP <=> Fumarate + AMP (R01083, EC 4.3.2.2). Catalysed by adenylosuccinate lyase: purB (MM221_13720).
Step 3: AMP => ADP. ATP + AMP <=> 2 ADP (R00127, EC 2.7.4.3). Catalysed by adenylate kinase: MM221_09575.
Step 4: ADP => ATP. ATP + NDP <=> ADP + Nucleoside triphosphate (R00331, EC 2.7.4.6). Catalysed by nucleoside-diphosphate kinase: ndk.

## C1-unit interconversion, prokaryotes (module M00140, complete in this genome)
Step 1: Tetrahydrofolate => 5,10-Methylenetetrahydrofolate. 5,10-Methylenetetrahydrofolate + Glycine + H2O <=> Tetrahydrofolate + L-Serine (R00945, EC 2.1.2.1). Catalysed by glycine hydroxymethyltransferase: MM221_06870.
Step 2: 5,10-Methylenetetrahydrofolate <=> 5,10-Methenyltetrahydrofolate. 5,10-Methylenetetrahydrofolate + NADP+ <=> 5,10-Methenyltetrahydrofolate + NADPH (R01220, EC 1.5.1.5). Catalysed by methylenetetrahydrofolate dehydrogenase (NADP+) / methenyltetrahydrofolate cyclohydrolase: folD (MM221_18320).
Step 3: 5,10-Methenyltetrahydrofolate <=> 10-Formyltetrahydrofolate. 5,10-Methenyltetrahydrofolate + H2O <=> 10-Formyltetrahydrofolate + H+ (R01655, EC 3.5.4.9). Catalysed by methylenetetrahydrofolate dehydrogenase (NADP+) / methenyltetrahydrofolate cyclohydrolase: folD.
Step 4: 10-Formyltetrahydrofolate => Tetrahydrofolate. Tetrahydrofolate + Formate + ATP <=> ADP + Orthophosphate + 10-Formyltetrahydrofolate (R00943, EC 6.3.4.3). Catalysed by formate--tetrahydrofolate ligase: MM221_18945.

## Lipoic acid biosynthesis, animals and bacteria, octanoyl-ACP => dihydrolipoyl-H => dihydrolipoyl-E2 (module M00883, complete in this genome)
Step 1: Octanoyl-[acp] => [Glycine cleavage system H]-N6-octanoyl-L-lysine. Octanoyl-[acp] + Glycine cleavage system H <=> [Glycine cleavage system H]-N6-octanoyl-L-lysine + Acyl-carrier protein (R12428, EC 2.3.1.181). Catalysed by lipoyl(octanoyl) transferase: MM221_18190.
Step 2: [Glycine cleavage system H]-N6-octanoyl-L-lysine => Dihydrolipoylprotein. [Glycine cleavage system H]-N6-octanoyl-L-lysine + [Fe-S] cluster scaffold protein carrying a [4Fe-4S]2+ cluster + 2 S-Adenosyl-L-methionine + 2 Reduced [2Fe-2S] ferredoxin + 8 H+ <=> Dihydrolipoylprotein + [Fe-S] cluster scaffold protein + 2 Hydrogen sulfide + 4 Fe2+ + 2 L-Methionine + 2 5'-Deoxyadenosine + 2 Oxidized [2Fe-2S] ferredoxin (R12424, EC 2.8.1.8). Catalysed by lipoyl synthase: lipA (MM221_04625).
Step 3: Dihydrolipoylprotein => Enzyme N6-(dihydrolipoyl)lysine. Dihydrolipoylprotein + Lipoyl-carrier protein E2 <=> Glycine cleavage system H + Enzyme N6-(dihydrolipoyl)lysine (R12432, EC 2.3.1.204). Catalysed by lipoyl-[GcvH]:protein N-lipoyltransferase: MM221_07060.

## Heme biosynthesis, plants and bacteria, glutamate => heme (module M00121, partly present)
Step 1: L-Glutamate => L-Glutamyl-tRNA(Glu). tRNA(Glu) + L-Glutamate + ATP <=> L-Glutamyl-tRNA(Glu) + Diphosphate + AMP (R05578, EC 6.1.1.24). Catalysed by nondiscriminating glutamyl-tRNA synthetase: gltX (MM221_09355).
Step 2: L-Glutamyl-tRNA(Glu) => (S)-4-Amino-5-oxopentanoate. Reaction R04109 (hemA), as in step 1 of module M00926.
Step 3: (S)-4-Amino-5-oxopentanoate => 5-Aminolevulinate. Reaction R02272 (hemL, MM221_15930), as in step 2 of module M00926.
Step 4: 5-Aminolevulinate => Porphobilinogen. Reaction R00036 (hemB), as in step 3 of module M00926.
Step 5: Porphobilinogen => Hydroxymethylbilane. Reaction R00084 (hemC), as in step 4 of module M00926.
Step 6: Hydroxymethylbilane => Uroporphyrinogen III. Reaction R03165 (cobA), as in step 5 of module M00926.
Step 7: Uroporphyrinogen III => Coproporphyrinogen III. Reaction R03197 (hemE), as in step 6 of module M00926.
Step 8: Coproporphyrinogen III => Protoporphyrinogen IX. Reaction R03220 or R06895. No gene is listed for this step.
Step 9: Protoporphyrinogen IX => Protoporphyrin. Protoporphyrinogen IX + 3 Oxygen <=> Protoporphyrin + 3 Hydrogen peroxide (R03222, EC 1.3.3.4). Catalysed by protoporphyrinogen/coproporphyrinogen III oxidase: hemY.
Step 10: Protoporphyrin => Heme. Protoporphyrin + Fe2+ <=> Heme + 2 H+ (R00310, EC 4.98.1.1). Catalysed by protoporphyrin/coproporphyrin ferrochelatase: hemH.

## Pimeloyl-ACP biosynthesis, BioC-BioH pathway, malonyl-ACP => pimeloyl-ACP (module M00572, partly present)
Step 1: Malonyl-[acyl-carrier protein] => Malonyl-[acp] methyl ester. Reaction R09543. No gene is listed for this step.
Step 2: Malonyl-[acp] methyl ester => 3-Ketoglutaryl-[acp] methyl ester. Malonyl-[acp] methyl ester + Malonyl-[acyl-carrier protein] <=> 3-Ketoglutaryl-[acp] methyl ester + CO2 + Acyl-carrier protein (R10115, EC 2.3.1.179). Catalysed by 3-oxoacyl-[acyl-carrier-protein] synthase II: fabF (MM221_01885), fabF (MM221_19845).
Step 3: 3-Ketoglutaryl-[acp] methyl ester => 3-Hydroxyglutaryl-[acp] methyl ester. 3-Ketoglutaryl-[acp] methyl ester + NADPH + H+ <=> 3-Hydroxyglutaryl-[acp] methyl ester + NADP+ (R10116, EC 1.1.1.100). Catalysed by 3-oxoacyl-[acyl-carrier protein] reductase: MM221_00070, fabG (MM221_00595), MM221_03140, MM221_14805.
Step 4: 3-Hydroxyglutaryl-[acp] methyl ester => Enoylglutaryl-[acp] methyl ester. 3-Hydroxyglutaryl-[acp] methyl ester <=> Enoylglutaryl-[acp] methyl ester + H2O (R10117, EC 4.2.1.59). Catalysed by 3-hydroxyacyl-[acyl-carrier-protein] dehydratase: fabZ (MM221_06700).
Step 5: Enoylglutaryl-[acp] methyl ester => Glutaryl-[acp] methyl ester. Enoylglutaryl-[acp] methyl ester + NADPH + H+ <=> Glutaryl-[acp] methyl ester + NADP+ (R10118, EC 1.3.1.10). Catalysed by enoyl-[acyl-carrier protein] reductase I: fabI (MM221_01725).
Step 6: Glutaryl-[acp] methyl ester => 3-Ketopimeloyl-[acp] methyl ester. Glutaryl-[acp] methyl ester + Malonyl-[acyl-carrier protein] <=> 3-Ketopimeloyl-[acp] methyl ester + CO2 + Acyl-carrier protein (R10119, EC 2.3.1.179). Catalysed by 3-oxoacyl-[acyl-carrier-protein] synthase II: fabF.
Step 7: 3-Ketopimeloyl-[acp] methyl ester => 3-Hydroxypimeloyl-[acp] methyl ester. 3-Ketopimeloyl-[acp] methyl ester + NADPH + H+ <=> 3-Hydroxypimeloyl-[acp] methyl ester + NADP+ (R10120, EC 1.1.1.100). Catalysed by 3-oxoacyl-[acyl-carrier protein] reductase: MM221_00070, fabG, MM221_03140, MM221_14805.
Step 8: 3-Hydroxypimeloyl-[acp] methyl ester => Enoylpimeloyl-[acp] methyl ester. 3-Hydroxypimeloyl-[acp] methyl ester <=> Enoylpimeloyl-[acp] methyl ester + H2O (R10121, EC 4.2.1.59). Catalysed by 3-hydroxyacyl-[acyl-carrier-protein] dehydratase: fabZ.
Step 9: Enoylpimeloyl-[acp] methyl ester => Pimeloyl-[acyl-carrier protein] methyl ester. Enoylpimeloyl-[acp] methyl ester + NADPH + H+ <=> Pimeloyl-[acyl-carrier protein] methyl ester + NADP+ (R10122, EC 1.3.1.10). Catalysed by enoyl-[acyl-carrier protein] reductase I: fabI.
Step 10: Pimeloyl-[acyl-carrier protein] methyl ester => Pimeloyl-[acyl-carrier protein]. Reaction R09725. No gene is listed for this step.

## De novo pyrimidine biosynthesis, glutamine (+ PRPP) => UMP (module M00051, partly present)
Step 1: L-Glutamine => Carbamoyl phosphate. 2 ATP + L-Glutamine + HCO3- + H2O <=> 2 ADP + Orthophosphate + L-Glutamate + Carbamoyl phosphate (R00575, EC 6.3.5.5). Catalysed by carbamoyl-phosphate synthase large subunit: carB (MM221_00760), carB (MM221_20065); carbamoyl-phosphate synthase small subunit: carA (MM221_00765), MM221_20070.
Step 2: Carbamoyl phosphate => N-Carbamoyl-L-aspartate. Carbamoyl phosphate + L-Aspartate <=> Orthophosphate + N-Carbamoyl-L-aspartate (R01397, EC 2.1.3.2). Catalysed by aspartate carbamoyltransferase catalytic subunit: MM221_00775.
Step 3: N-Carbamoyl-L-aspartate => (S)-Dihydroorotate. (S)-Dihydroorotate + H2O <=> N-Carbamoyl-L-aspartate (R01993, EC 3.5.2.3). Catalysed by dihydroorotase: MM221_00770.
Step 4: (S)-Dihydroorotate => Orotate. (S)-Dihydroorotate + NAD+ <=> Orotate + H+ + NADH (R01869, EC 1.3.1.14). Catalysed by dihydroorotate dehydrogenase electron transfer subunit: MM221_00755; dihydroorotate dehydrogenase (NAD+) catalytic subunit: MM221_00750.
Step 5: Orotate + 5-Phospho-alpha-D-ribose 1-diphosphate => Orotidine 5'-phosphate. Orotidine 5'-phosphate + Diphosphate <=> Orotate + 5-Phospho-alpha-D-ribose 1-diphosphate (R01870, EC 2.4.2.10). Catalysed by orotate phosphoribosyltransferase: pyrE (MM221_00740).
Step 6: Orotidine 5'-phosphate => UMP. Orotidine 5'-phosphate <=> UMP + CO2 (R00965, EC 4.1.1.23). Catalysed by orotidine-5'-phosphate decarboxylase: pyrF (MM221_00745).

## Tetrahydrofolate biosynthesis, mediated by ribA and trpF, GTP => THF (module M00840, partly present)
Step 1: GTP => 2,5-Diamino-6-(5-phospho-D-ribosylamino)pyrimidin-4(3H)-one. Reaction R00425 (MM221_18765), as in step 1 of module M00125.
Step 2: 2,5-Diamino-6-(5-phospho-D-ribosylamino)pyrimidin-4(3H)-one => Dihydroneopterin phosphate. Reaction R11072. No gene is listed for this step.
Step 3: Dihydroneopterin phosphate => 7,8-Dihydroneopterin. Reaction R04621. No gene is listed for this step.
Step 4: 7,8-Dihydroneopterin => 6-(Hydroxymethyl)-7,8-dihydropterin. 7,8-Dihydroneopterin <=> Glycolaldehyde + 6-(Hydroxymethyl)-7,8-dihydropterin (R03504, EC 4.1.2.25). Catalysed by 7,8-dihydroneopterin aldolase/epimerase/oxygenase: folB (MM221_09205).
Step 5: 6-(Hydroxymethyl)-7,8-dihydropterin => 6-Hydroxymethyl-7,8-dihydropterin diphosphate. ATP + 6-(Hydroxymethyl)-7,8-dihydropterin <=> AMP + 6-Hydroxymethyl-7,8-dihydropterin diphosphate (R03503, EC 2.7.6.3). Catalysed by 2-amino-4-hydroxy-6-hydroxymethyldihydropteridine diphosphokinase: folK (MM221_09210).
Step 6: From the product of step 4: 6-(Hydroxymethyl)-7,8-dihydropterin => Dihydropteroate. 6-(Hydroxymethyl)-7,8-dihydropterin + 4-Aminobenzoate <=> Dihydropteroate + H2O (R03066, EC 2.5.1.15). Catalysed by dihydropteroate synthase: folP (MM221_09200).
Step 7: From the product of step 5: 6-Hydroxymethyl-7,8-dihydropterin diphosphate => Dihydropteroate. 6-Hydroxymethyl-7,8-dihydropterin diphosphate + 4-Aminobenzoate <=> Diphosphate + Dihydropteroate (R03067, EC 2.5.1.15). Catalysed by dihydropteroate synthase: folP.
Step 8: Dihydropteroate => Dihydrofolate. Reaction R02237. No gene is listed for this step.
Step 9: Dihydrofolate <=> Tetrahydrofolate. Tetrahydrofolate + NAD+ <=> Dihydrofolate + NADH + H+ (R00936, EC 1.5.1.3). Catalysed by dihydrofolate reductase: MM221_04660. Alternatively: Tetrahydrofolate + NADP+ <=> Dihydrofolate + NADPH + H+ (R00939, EC 1.5.1.3). Catalysed by dihydrofolate reductase: MM221_04660.

## Cobalamin biosynthesis, cobyrinate a,c-diamide => cobalamin (module M00122, partly present)
Step 1: Cob(II)yrinate a,c diamide => Adenosyl cobyrinate a,c diamide. 2 ATP + 2 Cob(II)yrinate a,c diamide + [Reduced NADPH---hemoprotein reductase] <=> 2 Triphosphate + 2 Adenosyl cobyrinate a,c diamide + [Oxidized NADPH---hemoprotein reductase] (R12184, EC 2.5.1.17). Catalysed by cob(I)alamin adenosyltransferase: MM221_18885; cob(I)alamin adenosyltransferase: MM221_14815.
Step 2: Adenosyl cobyrinate a,c diamide => Adenosyl cobyrinate hexaamide. Adenosyl cobyrinate a,c diamide + 4 L-Glutamine + 4 ATP + 4 H2O <=> Adenosyl cobyrinate hexaamide + 4 L-Glutamate + 4 Orthophosphate + 4 ADP (R05225, EC 6.3.5.10). Catalysed by adenosylcobyric acid synthase: MM221_14825.
Step 3: Adenosyl cobyrinate hexaamide => Adenosyl cobinamide. ATP + Adenosyl cobyrinate hexaamide + (R)-1-Aminopropan-2-ol <=> ADP + Orthophosphate + Adenosyl cobinamide (R07302, EC 6.3.1.10). Catalysed by adenosylcobinamide-phosphate synthase: cbiB (MM221_14850).
Step 4: Adenosyl cobinamide => Adenosyl cobinamide phosphate. Reaction R05221 or R06558. No gene is listed for this step.
- Alternative to steps 3-4: Adenosyl cobyrinate hexaamide => Adenosyl cobinamide phosphate. Adenosyl cobyrinate hexaamide + D-1-Aminopropan-2-ol O-phosphate + ATP <=> Adenosyl cobinamide phosphate + ADP + Orthophosphate (R06529, EC 6.3.1.10). Catalysed by adenosylcobinamide-phosphate synthase: cbiB.
Step 5: Adenosyl cobinamide phosphate => Adenosine-GDP-cobinamide. Reaction R05222. No gene is listed for this step.
Step 6: New starting compound: Dimethylbenzimidazole => N1-(5-Phospho-alpha-D-ribosyl)-5,6-dimethylbenzimidazole. Nicotinate D-ribonucleotide + Dimethylbenzimidazole <=> Nicotinate + N1-(5-Phospho-alpha-D-ribosyl)-5,6-dimethylbenzimidazole + H+ (R04148, EC 2.4.2.21). Catalysed by nicotinate-nucleotide--dimethylbenzimidazole phosphoribosyltransferase: cobT (MM221_14830).
Step 7: N1-(5-Phospho-alpha-D-ribosyl)-5,6-dimethylbenzimidazole => alpha-Ribazole. Reaction R04594. No gene is listed for this step.
Step 8: Adenosine-GDP-cobinamide + alpha-Ribazole => Cobamide coenzyme. Reaction R05223. No gene is listed for this step.

## Menaquinone biosynthesis, futalosine pathway (module M00930, partly present)
Step 1: Chorismate => 3-[(1-Carboxyvinyl)oxy]benzoate. Chorismate <=> 3-[(1-Carboxyvinyl)oxy]benzoate + H2O (R10666, EC 4.2.1.151). Catalysed by chorismate dehydratase: MM221_19095.
Step 2: 3-[(1-Carboxyvinyl)oxy]benzoate => 6-Amino-6-deoxyfutalosine. S-Adenosyl-L-methionine + 3-[(1-Carboxyvinyl)oxy]benzoate + H2O <=> 6-Amino-6-deoxyfutalosine + L-Methionine + HCO3- (R10667, EC 2.5.1.120). Catalysed by aminodeoxyfutalosine synthase: mqnE (MM221_04535).
Step 3: 6-Amino-6-deoxyfutalosine => Futalosine. Reaction R10695. No gene is listed for this step.
Step 4: Futalosine => Dehypoxanthine futalosine. Futalosine + H2O <=> Dehypoxanthine futalosine + Hypoxanthine (R08587, EC 3.2.2.26). Catalysed by futalosine hydrolase: MM221_11635.
Step 5: Dehypoxanthine futalosine => Cyclic dehypoxanthine futalosine. Dehypoxanthine futalosine + S-Adenosyl-L-methionine <=> Cyclic dehypoxanthine futalosine + 5'-Deoxyadenosine + L-Methionine (R08588, EC 1.21.98.1). Catalysed by cyclic dehypoxanthinyl futalosine synthase: mqnC (MM221_02970).
Step 6: Cyclic dehypoxanthine futalosine => 1,4-Dihydroxy-6-naphthoate. Cyclic dehypoxanthine futalosine <=> 1,4-Dihydroxy-6-naphthoate + Glycerone (R08589, EC 4.1.99.29). Catalysed by 5,8-dihydroxy-2-naphthoate synthase: MM221_11640.

## Further reactions
- Uroporphyrinogen III => Precorrin 2. 2 S-Adenosyl-L-methionine + Uroporphyrinogen III <=> 2 S-Adenosyl-L-homocysteine + Precorrin 2 (R03194, EC 2.1.1.107). Catalysed by uroporphyrin-III C-methyltransferase: cobA (MM221_17385); uroporphyrinogen III methyltransferase / synthase: cobA.
- Cobyrinate => Cob(II)yrinate a,c diamide. Cobyrinate + 2 L-Glutamine + 2 ATP + 2 H2O <=> Cob(II)yrinate a,c diamide + 2 L-Glutamate + 2 ADP + 2 Orthophosphate (R05815, EC 6.3.5.11). Catalysed by cobyrinic acid a,c-diamide synthase: MM221_14820.
- Hydrogenobyrinate => Hydrogenobyrinate a,c diamide. Hydrogenobyrinate + 2 L-Glutamine + 2 ATP + 2 H2O <=> Hydrogenobyrinate a,c diamide + 2 Orthophosphate + 2 L-Glutamate + 2 ADP (R05224, EC 6.3.5.9). Catalysed by cobyrinic acid a,c-diamide synthase: MM221_14820.
- Demethylmenaquinol => Menaquinol. Demethylmenaquinol + S-Adenosyl-L-methionine <=> Menaquinol + S-Adenosyl-L-homocysteine (R09736, EC 2.1.1.163). Catalysed by demethylmenaquinone methyltransferase / 2-methoxy-6-polyprenyl-1,4-benzoquinol methylase: MM221_19080.
- 4-Hydroxybenzoate + all-trans-Polyprenyl diphosphate => 4-Hydroxy-3-polyprenylbenzoate. all-trans-Polyprenyl diphosphate + 4-Hydroxybenzoate <=> 4-Hydroxy-3-polyprenylbenzoate + Diphosphate (R05000, EC 2.5.1.39). Catalysed by 4-hydroxybenzoate polyprenyltransferase: ubiA (MM221_19085).
- 4-Hydroxy-3-polyprenylbenzoate => 2-Polyprenylphenol. 2-Polyprenylphenol + CO2 <=> 4-Hydroxy-3-polyprenylbenzoate (R04985, EC 4.1.1.98). Catalysed by 4-hydroxy-3-polyprenylbenzoate decarboxylase: MM221_20500; flavin prenyltransferase: MM221_19090.
- 2-Methoxy-6-all-trans-polyprenyl-1,4-benzoquinol => 5-Methoxy-2-methyl-3-(all-trans-polyprenyl)benzene-1,4-diol. S-Adenosyl-L-methionine + 2-Methoxy-6-all-trans-polyprenyl-1,4-benzoquinol <=> S-Adenosyl-L-homocysteine + 5-Methoxy-2-methyl-3-(all-trans-polyprenyl)benzene-1,4-diol (R09737, EC 2.1.1.201). Catalysed by demethylmenaquinone methyltransferase / 2-methoxy-6-polyprenyl-1,4-benzoquinol methylase: MM221_19080.
- D-Fructose 6-phosphate => D-Mannose 6-phosphate. D-Mannose 6-phosphate <=> D-Fructose 6-phosphate (R00772, EC 5.3.1.8). Catalysed by mannose-6-phosphate isomerase: manA (MM221_09925).
- D-Glucose 1-phosphate => UDP-glucose. UTP + D-Glucose 1-phosphate <=> Diphosphate + UDP-glucose (R00289, EC 2.7.7.9). Catalysed by UTP--glucose-1-phosphate uridylyltransferase: galU (MM221_06270), galU (MM221_06365).
- UDP-glucose => UDP-glucuronate. UDP-glucose + H2O + 2 NAD+ <=> UDP-glucuronate + 2 NADH + 2 H+ (R00286, EC 1.1.1.22). Catalysed by UDPglucose 6-dehydrogenase: MM221_06370.
- 2-Oxo-3-hydroxy-4-phosphobutanoate <=> O-Phospho-4-hydroxy-L-threonine. O-Phospho-4-hydroxy-L-threonine + 2-Oxoglutarate <=> 2-Oxo-3-hydroxy-4-phosphobutanoate + L-Glutamate (R05085, EC 2.6.1.52). Catalysed by phosphoserine aminotransferase: serC (MM221_16865).
- Thiamin monophosphate => Thiamine. Thiamin monophosphate + H2O <=> Thiamine + Orthophosphate (R02135, EC 3.1.3.1). Catalysed by alkaline phosphatase: MM221_13235.
- Thiamine => Thiamin diphosphate. ATP + Thiamine <=> AMP + Thiamin diphosphate (R00619, EC 2.7.6.2). Catalysed by thiamine pyrophosphokinase: MM221_00655.
- 3-Sulfopyruvate => Sulfoacetaldehyde. 3-Sulfopyruvate <=> Sulfoacetaldehyde + CO2 (R05774, EC 4.1.1.79). Catalysed by sulfopyruvate decarboxylase subunit alpha: MM221_05190; sulfopyruvate decarboxylase subunit beta: MM221_05185.
- 3-Aminopropanal => beta-Alanine. 3-Aminopropanal + NAD+ + H2O <=> beta-Alanine + NADH + H+ (R00904, EC 1.2.1.3). Catalysed by aldehyde dehydrogenase (NAD+): MM221_04170, MM221_15210.
- [Lipoyl-carrier protein E2]-N6-octanoyl-L-lysine => Enzyme N6-(dihydrolipoyl)lysine. [Lipoyl-carrier protein E2]-N6-octanoyl-L-lysine + [Fe-S] cluster scaffold protein carrying a [4Fe-4S]2+ cluster + 2 S-Adenosyl-L-methionine + 2 Reduced [2Fe-2S] ferredoxin + 8 H+ <=> Enzyme N6-(dihydrolipoyl)lysine + [Fe-S] cluster scaffold protein + 2 Hydrogen sulfide + 4 Fe2+ + 2 L-Methionine + 2 5'-Deoxyadenosine + 2 Oxidized [2Fe-2S] ferredoxin (R12423, EC 2.8.1.8). Catalysed by lipoyl synthase: lipA.
- Fe-coproporphyrin III => Heme. Fe-coproporphyrin III + 2 S-Adenosyl-L-methionine <=> Heme + 2 CO2 + 2 5'-Deoxyadenosine + 2 L-Methionine (R12002, EC 1.3.98.6). Catalysed by AdoMet-dependent heme synthase: MM221_01615, MM221_15715.
- D-Ribose 5-phosphate + D-Glyceraldehyde 3-phosphate + L-Glutamine => Pyridoxal phosphate. D-Ribose 5-phosphate + D-Glyceraldehyde 3-phosphate + L-Glutamine <=> Pyridoxal phosphate + L-Glutamate + 3 H2O + Orthophosphate (R10089, EC 4.3.3.6). Catalysed by pyridoxal 5'-phosphate synthase pdxS subunit: pdxS (MM221_08750); pyridoxal 5'-phosphate synthase pdxT subunit: pdxT (MM221_08755).
- 7,8-Dihydroneopterin 3'-triphosphate => 7,8-Dihydroneopterin. 7,8-Dihydroneopterin 3'-triphosphate + 3 H2O <=> 7,8-Dihydroneopterin + 3 Orthophosphate (R04620, EC 3.1.3.1). Catalysed by alkaline phosphatase: MM221_13235.
- 4-Amino-4-deoxychorismate => 4-Aminobenzoate. 4-Amino-4-deoxychorismate <=> 4-Aminobenzoate + Pyruvate (R05553, EC 4.1.3.38). Catalysed by 4-amino-4-deoxychorismate lyase: pabC (MM221_09195).
- Heme => Heme O. Heme + H2O + trans,trans-Farnesyl diphosphate <=> Heme O + Diphosphate (R07411, EC 2.5.1.141). Catalysed by heme o synthase: cyoE (MM221_01070).
- Heme O => Heme A. Heme O + H2O + 2 Acceptor <=> Heme A + 2 Reduced acceptor (R07412, EC 1.17.99.9). Catalysed by heme a synthase: MM221_01075.
- GTP => 7,8-Dihydroneopterin 3'-triphosphate. GTP + H2O <=> 7,8-Dihydroneopterin 3'-triphosphate + Formate (R00424, EC 3.5.4.16). Catalysed by GTP cyclohydrolase IA: folE (MM221_19065).
- 7,8-Dihydroneopterin 3'-triphosphate => 6-Pyruvoyltetrahydropterin. 7,8-Dihydroneopterin 3'-triphosphate <=> 6-Pyruvoyltetrahydropterin + Triphosphate (R04286, EC 4.2.3.12). Catalysed by 6-pyruvoyltetrahydropterin/6-carboxytetrahydropterin synthase: queD (MM221_14665).
- 4-Methyl-5-(2-phosphooxyethyl)thiazole + 4-Amino-5-hydroxymethyl-2-methylpyrimidine diphosphate => Thiamin monophosphate. 4-Amino-5-hydroxymethyl-2-methylpyrimidine diphosphate + 4-Methyl-5-(2-phosphooxyethyl)thiazole <=> Diphosphate + Thiamin monophosphate (R03223, EC 2.5.1.3). Catalysed by thiamine-phosphate pyrophosphorylase: thiE.
- NAD+ => NADP+. ATP + NAD+ <=> ADP + NADP+ (R00104, EC 2.7.1.23). Catalysed by NAD+ kinase: MM221_01740, MM221_03190.
- Dihydrofolate <=> Folate. Dihydrofolate + NAD+ <=> Folate + NADH + H+ (R02235, EC 1.5.1.3). Catalysed by dihydrofolate reductase: MM221_04660.
- Folate => Tetrahydrofolate. Tetrahydrofolate + 2 NAD+ <=> Folate + 2 NADH + 2 H+ (R00937, EC 1.5.1.3). Catalysed by dihydrofolate reductase: MM221_04660.
- Folate => Tetrahydrofolate. Tetrahydrofolate + 2 NADP+ <=> Folate + 2 NADPH + 2 H+ (R00940, EC 1.5.1.3). Catalysed by dihydrofolate reductase: MM221_04660.
- Dihydrofolate <=> Folate. Dihydrofolate + NADP+ <=> Folate + NADPH + H+ (R02236, EC 1.5.1.3). Catalysed by dihydrofolate reductase: MM221_04660.
- UDP-glucuronate <=> UDP-D-galacturonate (R01385, EC 5.1.3.6). Catalysed by UDP-glucuronate 4-epimerase: MM221_06275.
- Thiamine => 5-(2-Hydroxyethyl)-4-methylthiazole + 4-Amino-5-hydroxymethyl-2-methylpyrimidine. Thiamine + H2O <=> 4-Amino-5-hydroxymethyl-2-methylpyrimidine + 5-(2-Hydroxyethyl)-4-methylthiazole + H+ (R02133, EC 3.5.99.2). Catalysed by thiaminase (transcriptional activator TenA): tenA (MM221_06675).
- 4-Amino-5-hydroxymethyl-2-methylpyrimidine => 4-Amino-2-methyl-5-(phosphooxymethyl)pyrimidine. ATP + 4-Amino-5-hydroxymethyl-2-methylpyrimidine <=> ADP + 4-Amino-2-methyl-5-(phosphooxymethyl)pyrimidine (R03471, EC 2.7.1.49). Catalysed by hydroxymethylpyrimidine/phosphomethylpyrimidine kinase: thiD.
- 5-(2-Hydroxyethyl)-4-methylthiazole => 4-Methyl-5-(2-phosphooxyethyl)thiazole. ATP + 5-(2-Hydroxyethyl)-4-methylthiazole <=> ADP + 4-Methyl-5-(2-phosphooxyethyl)thiazole (R04448, EC 2.7.1.50). Catalysed by hydroxyethylthiazole kinase: thiM (MM221_14940).
- Enzyme N6-(dihydrolipoyl)lysine <=> Enzyme N6-(lipoyl)lysine. Enzyme N6-(dihydrolipoyl)lysine + NAD+ <=> Enzyme N6-(lipoyl)lysine + NADH + H+ (R07618, EC 1.8.1.4). Catalysed by dihydrolipoyl dehydrogenase: lpdA (MM221_01185), lpdA (MM221_10225), lpdA (MM221_18415).
- Pyridoxal <=> Pyridoxal phosphate. ATP + Pyridoxal <=> ADP + Pyridoxal phosphate (R00174, EC 2.7.1.35). Catalysed by pyridoxine kinase: pdxK (MM221_10765).
- L-Methionine => S-Adenosyl-L-methionine. Orthophosphate + Diphosphate + S-Adenosyl-L-methionine <=> ATP + L-Methionine + H2O (R00177, EC 2.5.1.6). Catalysed by S-adenosylmethionine synthetase: metK (MM221_03555).
- Nicotinate => Nicotinate D-ribonucleotide. Nicotinate D-ribonucleotide + Diphosphate + ADP + Orthophosphate <=> Nicotinate + 5-Phospho-alpha-D-ribose 1-diphosphate + ATP + H2O + H+ (R01724, EC 6.3.4.21). Catalysed by nicotinate phosphoribosyltransferase: MM221_01380, MM221_03350, MM221_12155.
- Cob(I)alamin => Cobamide coenzyme. ATP + Cob(I)alamin <=> Triphosphate + Cobamide coenzyme (R01492, EC 2.5.1.17). Catalysed by cob(I)alamin adenosyltransferase: MM221_18885; cob(I)alamin adenosyltransferase: MM221_14815.
- Pyridoxine <=> Pyridoxine phosphate. ATP + Pyridoxine <=> ADP + Pyridoxine phosphate (R01909, EC 2.7.1.35). Catalysed by pyridoxine kinase: pdxK.
- L-Cysteine => [Enzyme]-S-sulfanylcysteine. [Enzyme]-cysteine + L-Cysteine <=> [Enzyme]-S-sulfanylcysteine + L-Alanine (R07460, EC 2.8.1.7). Catalysed by cysteine desulfurase: MM221_03210, MM221_16715, MM221_17180.
- Octanoic acid => [Lipoyl-carrier protein E2]-N6-octanoyl-L-lysine. ATP + Octanoic acid + Lipoyl-carrier protein E2 <=> [Lipoyl-carrier protein E2]-N6-octanoyl-L-lysine + AMP + Diphosphate (R12429, EC 6.3.1.20). Catalysed by lipoate---protein ligase: MM221_17435.
- 7,8-Dihydrobiopterin => Tetrahydrobiopterin. Tetrahydrobiopterin + NADP+ <=> 7,8-Dihydrobiopterin + NADPH + H+ (R11765, EC 1.5.1.3). Catalysed by dihydrofolate reductase: MM221_04660.

## Modules complete in this genome
- Riboflavin biosynthesis, plants and bacteria, GTP => riboflavin/FMN/FAD (M00125)
- Thiamine biosynthesis, prokaryotes, AIR (+ DXP/tyrosine) => TMP/TPP (M00127)
- Adenine ribonucleotide biosynthesis, IMP => ADP,ATP (M00049)
- Pyrimidine ribonucleotide biosynthesis, UMP => UDP/UTP,CDP/CTP (M00052)
- C1-unit interconversion, prokaryotes (M00140)
- NAD biosynthesis, aspartate => quinolinate => NAD (M00115)
- Pantothenate biosynthesis, valine/L-aspartate => pantothenate (M00119)
- Coenzyme A biosynthesis, pantothenate => CoA (M00120)
- Lipoic acid biosynthesis, animals and bacteria, octanoyl-ACP => dihydrolipoyl-H => dihydrolipoyl-E2 (M00883)
- Molybdenum cofactor biosynthesis, GTP => molybdenum cofactor (M00880)
- Heme biosynthesis, bacteria, glutamyl-tRNA => coproporphyrin III => heme (M00926)
- Pyridoxal phosphate biosynthesis, R5P + glyceraldehyde-3P + glutamine => pyridoxal-P (M00916)
